1160721.0 (lanl/friendlyNets): Starch and sucrose metabolism
Organism: Ruminococcus bicirculans (ex Wegman et al. 2014)
7 reactions and 9 genes.
The model file names no subsystems; reactions are grouped by the subsystem or pathway that their identifiers have in BiGG, VMH, KEGG or MetaCyc, so a group may be only a fragment of its pathway.

- Phosphate + Maltose <=> beta-D-Glucose 1-phosphate + D-Glucose in the cytosol. Maltose:phosphate 1-beta-D-glucosyltransferase (EC 2.4.1.8), encoded by CCO06148.1 or CCO05339.1.
- Maltose + Maltotetraose <=> D-Glucose + Maltopentaose in the cytosol. Amylomaltase (maltotetraose) (EC 2.4.1.25, 2.4.1.8, 3.2.1.20), encoded by CCO05338.1.
- Maltose + Maltopentaose <=> Maltohexaose + D-Glucose in the cytosol. Amylomaltase (maltopentaose) (EC 2.4.1.25, 2.4.1.8, 3.2.1.20), encoded by CCO05338.1.
- Amylotriose + Maltose <=> D-Glucose + Maltotetraose in the cytosol. Amylomaltase (maltotriose) (EC 2.4.1.25, 2.4.1.8, 3.2.1.20), encoded by CCO05338.1.
- Phosphate + CELB <=> D-Glucose + Glucose-1-phosphate in the cytosol. cellobiose:phosphate alpha-D-glucosyltransferase (EC 2.4.1.20), encoded by CCO05478.1.
- ATP + Glucose-1-phosphate => ADPglucose + PPi in the cytosol. ATP:alpha-D-glucose-1-phosphate adenylyltransferase (EC 2.7.7.27), encoded by CCO05862.1 and CCO05863.1.
- CELB + H2O => 2 D-Glucose in the cytosol. cellobiose glucohydrolase (EC 3.2.1.21, 3.2.1.74), encoded by CCO04710.1 or CCO04977.1 or CCO05435.1.

Genes: CCO05338.1, CCO05862.1, CCO05863.1, CCO06148.1, CCO05339.1, CCO04710.1, CCO04977.1, CCO05435.1, CCO05478.1